Path2Models BMID000000140634: Citrate cycle (TCA cycle)
Organism: Rickettsia rickettsii str. Hauke
22 reactions and 18 genes.
The model assigns no subsystems; reactions are grouped by the KEGG pathway of their KEGG reaction, so a group may be only a fragment of its pathway. Arrows are two-way because the pipeline did not curate directions.

1. oxalosuccinate carboxy-lyase (2-oxoglutarate-forming), EC 1.1.1.41, 1.1.1.42, 4.1.1.-
   H(+) + oxalatosuccinate(3-) <=> CO(2) + 2-oxoglutarate  (intracellular)
   Genes: RPM_01985

2. R00621, EC 1.2.4.2
   2 H(+) + 2-oxoglutarate + Thiamine diphosphate <=> CO(2) + 3-Carboxy-1-hydroxypropyl-ThPP  (intracellular)
   Genes: RPM_01295 or RPM_01285 or RPM_04295 or RPM_06795

3. R03316, EC 1.2.4.2
   [Dihydrolipoyllysine-residue succinyltransferase] S-succinyldihydrolipoyllysine + Thiamine diphosphate <=> 3-Carboxy-1-hydroxypropyl-ThPP + Enzyme N6-(lipoyl)lysine  (intracellular)
   Genes: RPM_01295 or RPM_01285 or RPM_04295 or RPM_06795

4. R03270, EC 1.2.4.1
   H(+) + [Dihydrolipoyllysine-residue acetyltransferase] S-acetyldihydrolipoyllysine + Thiamine diphosphate <=> 2-Hydroxyethyl-ThPP + Enzyme N6-(lipoyl)lysine  (intracellular)
   Genes: RPM_01950 or RPM_01955 or RPM_03895 or RPM_04295 or RPM_06795

5. pyruvate:thiamin diphosphate acetaldehydetransferase (decarboxylating), EC 1.2.4.1, 2.2.1.6, 4.1.1.1
   H(+) + H(+) + pyruvate + Thiamine diphosphate <=> CO(2) + 2-Hydroxyethyl-ThPP  (intracellular)
   Genes: RPM_01950 or RPM_01955 or RPM_03895 or RPM_04295 or RPM_06795

6. pyruvate:ferredoxin 2-oxidoreductase (CoA-acetylating), EC 1.2.7.-, 1.2.7.1
   H(+) + CO(2) + reduced ferredoxin + acetyl-CoA(4-) <=> CoA + oxidized ferredoxin + pyruvate  (intracellular)
   Genes: RPM_01950 or RPM_01955 or RPM_03895 or RPM_04295 or RPM_06795

7. 2-oxoglutarate:ferredoxin oxidoreductase (decarboxylating), EC 1.2.7.3
   2 H(+) + CO(2) + 2 reduced ferredoxin + succinyl-CoA(5-) <=> CoA + 2 oxidized ferredoxin + 2-oxoglutarate  (intracellular)
   Genes: RPM_01285 or RPM_01295 or RPM_04295 or RPM_06795

8. Isocitrate:NAD+ oxidoreductase (decarboxylating), EC 1.1.1.286, 1.1.1.41
   NAD(+) + isocitrate(3-) <=> NADH(2-) + CO(2) + 2-oxoglutarate  (intracellular)
   Genes: RPM_01985

9. enzyme N6-(dihydrolipoyl)lysine:NAD+ oxidoreductase, EC 1.8.1.4
   H(+) + NADH(2-) + Enzyme N6-(lipoyl)lysine <=> dihydrolipoylprotein + NAD(+)  (intracellular)
   Genes: RPM_04295 or RPM_06795 or RPM_01285 or RPM_01295 or RPM_01950 or RPM_01955 or RPM_03895

10. acetyl-CoA:enzyme N6-(dihydrolipoyl)lysine S-acetyltransferase, EC 2.3.1.12
   dihydrolipoylprotein + acetyl-CoA(4-) <=> CoA + [Dihydrolipoyllysine-residue acetyltransferase] S-acetyldihydrolipoyllysine  (intracellular)
   Genes: RPM_03895 or RPM_01950 or RPM_01955 or RPM_04295 or RPM_06795

11. succinyl-CoA:enzyme N6-(dihydrolipoyl)lysine S-succinyltransferase, EC 2.3.1.61
   dihydrolipoylprotein + succinyl-CoA(5-) <=> CoA + [Dihydrolipoyllysine-residue succinyltransferase] S-succinyldihydrolipoyllysine  (intracellular)
   Genes: RPM_01285 or RPM_01295 or RPM_04295 or RPM_06795

12. (S)-malate:NAD+ oxidoreductase, EC 1.1.1.299, 1.1.1.37, 1.1.1.38
   H(+) + NADH(2-) + oxaloacetate <=> NAD(+) + (S)-malate  (intracellular)
   Genes: RPM_02915

13. (S)-malate hydro-lyase (fumarate-forming), EC 4.2.1.2
   H2O + fumarate(2-) <=> (S)-malate  (intracellular)
   Genes: RPM_05620

14. Isocitrate:NADP+ oxidoreductase, EC 1.1.1.42
   H(+) + oxalatosuccinate(3-) + NADPH <=> NADP(+) + isocitrate(3-)  (intracellular)
   Genes: RPM_01985

15. isocitrate hydro-lyase (cis-aconitate-forming), EC 4.2.1.3
   H2O + cis-aconitate(3-) <=> isocitrate(3-)  (intracellular)
   Genes: RPM_06765

16. citrate hydro-lyase (cis-aconitate-forming), EC 4.2.1.3, 4.2.1.4
   H2O + cis-aconitate(3-) <=> citrate  (intracellular)
   Genes: RPM_06765

17. acetyl-CoA:oxaloacetate C-acetyltransferase (thioester-hydrolysing), EC 2.3.3.1, 2.3.3.3, 4.1.3.7
   H2O + acetyl-CoA(4-) + oxaloacetate <=> H(+) + CoA + citrate  (intracellular)
   Genes: RPM_07195

18. acetyl-CoA:oxaloacetate C-acetyltransferase [(pro-S)-carboxymethyl-forming, ADP-phosphorylating], EC 2.3.3.8, 4.1.3.6
   CoA + citrate + ATP <=> acetyl-CoA(4-) + oxaloacetate + ADP + phosphate  (intracellular)
   Genes: RPM_07195

19. Succinate:CoA ligase (ADP-forming), EC 6.2.1.4, 6.2.1.5
   ADP + phosphate + succinyl-CoA(5-) <=> CoA + succinate(2-) + ATP  (intracellular)
   Genes: RPM_03335 or RPM_03340

20. Succinate:CoA ligase (GDP-forming), EC 6.2.1.4
   H(+) + CoA + succinate(2-) + GTP <=> GDP(2-) + phosphate + succinyl-CoA(5-)  (intracellular)
   Genes: RPM_03335 or RPM_03340

21. Succinate:CoA ligase (IDP-forming), EC 6.2.1.4
   H(+) + phosphate + IDP + succinyl-CoA(5-) <=> CoA + succinate(2-) + ITP(3-)  (intracellular)
   Genes: RPM_03335 or RPM_03340

22. Succinate:ubiquinone oxidoreductase, EC 1.3.5.1
   succinate(2-) + Ubiquinone <=> Ubiquinol + fumarate(2-)  (intracellular)
   Genes: RPM_00430 or RPM_00960 or RPM_00965 or RPM_00970

Genes: RPM_01950, RPM_01955, RPM_03895, RPM_04295, RPM_06795, RPM_01285, RPM_01295, RPM_03335, RPM_03340, RPM_01985, RPM_05620, RPM_06765, RPM_07195, RPM_02915, RPM_00430, RPM_00960, RPM_00965, RPM_00970